One subsystem of Gut microbiome atlas model msp_0313, a genome-scale metabolic model of Veillonella parvula (metagenomic species pangenome msp_0313): 5 reactions.
The model file names no subsystems; reactions are grouped by the subsystem or pathway that their identifiers have in BiGG, VMH, KEGG or MetaCyc, so a group may be only a fragment of its pathway.

1. Indole-3-acetaldehyde:NAD+ oxidoreductase, EC 1.2.1.3
   H2O + NAD + Indoleacetaldehyde -> NADH + 2 H+ + Indoleacetate  (cytosol)

2. 3-Indoleacetonitrile aminohydrolase, EC 3.5.5.1
   2 H2O + 3-Indoleacetonitrile <-> NH3 + Indoleacetate  (cytosol)

3. Indole-3-acetamide amidohydrolase, EC 3.5.1.4
   H2O + Indole-3-acetamide -> NH3 + Indoleacetate  (cytosol)

4. 5-Hydroxyindoleacetaldehyde:NAD+ oxidoreductase, EC 1.2.1.3
   H2O + NAD + 5-Hydroxyindoleacetaldehyde -> NADH + 2 H+ + 5-Hydroxyindoleacetate  (cytosol)

5. Hydorogen-peroxide:hydrogen-peroxide oxidoreductase, EC 1.11.1.6
   4 O2 + 2 3-Hydroxyanthranilate -> 2 H2O2 + 2 O2- + Cinnavalininate  (cytosol)

Subsystem: Tryptophan metabolism